One subsystem of AGORA2 Mycobacterium avium subsp paratuberculosis JQ6, a genome-scale metabolic model of Mycobacterium avium subsp paratuberculosis JQ6, version 2.01: 45 reactions and 124 genes.
Reactions are grouped by the subsystem they have in other AGORA2 strains.

- (S)-3-Hydroxyisobutyryl-CoA + H2O → 3-hydroxy-2-methylpropanoate + CoA + H+ in the cytoplasm. 3-hydroxyisobutyryl-CoA hydrolase (EC 3.1.2.4), encoded by WP_010949065.1 or IC39_RS02985 or WP_010949065.1 or IC39_RS02985.
- 3-hydroxy-2-methylpropanoate + NAD+ → 2-methyl-3-oxopropanoate + H+ + NADH in the cytoplasm. 3 hydroxyisobutyrate dehydrogenase (EC 1.1.1.31), encoded by IC39_RS06725 or IC39_RS17715 or WP_003873464.1 or WP_003872933.1 or IC39_RS04105 or IC39_RS08035 or IC39_RS22255 or WP_016706320.1 or WP_003875437.1 or IC39_RS06725 or WP_003873464.1 or IC39_RS17715.
- 2-methyl-3-oxopropanoate + CoA + NAD+ → CO2 + NADH + Propanoyl-CoA in the cytoplasm. methylmalonate-semialdehyde dehydrogenase (EC 1.2.1.27), encoded by IC39_RS06715.
- 2 isobutyryl-CoA(4-) + O2 → 2 2-Methylprop-2-enoyl-CoA + 2 H2O in the cytoplasm. acyl-CoA dehydrogenase (Isobutiryl-CoA) (EC 1.3.8.1), encoded by IC39_RS05340 or IC39_RS22390 or IC39_RS13520 or IC39_RS08485 or IC39_RS05320 or IC39_RS17225 or IC39_RS11755 or WP_003874836.1 or WP_003874038.1 or IC39_RS22245 or IC39_RS05110 or IC39_RS06465 or IC39_RS10170.
- FAD + isobutyryl-CoA(4-) ⇌ 2-Methylprop-2-enoyl-CoA + FADH2 in the cytoplasm. 2-Methylpropanoyl-coa[c]:(acceptor) 2,3-oxidoreductase (EC 1.3.8.1, 1.3.8.7, 1.3.99.12), encoded by IC39_RS13155.
- (R)-2,3-Dihydroxy-3-methylbutanoate → 3-methyl-2-oxobutanoate + H2O in the cytoplasm. dihydroxy-acid dehydratase (2,3-dihydroxy-3-methylbutanoate) (EC 4.2.1.9), encoded by 1112208.3.2185.peg.
- 3-methyl-2-oxobutanoate + H+ + Thiamine diphosphate → 2-Methyl-1-hydroxypropyl-TPP + CO2 in the cytoplasm. Branched-chain alpha-keto acid dehydrogenase, E1 component, beta subunit (EC 1.2.4.4), encoded by IC39_RS04830 and IC39_RS04835.
- 2-Methyl-1-hydroxypropyl-TPP + lipoamide ⇌ S-(2-Methylpropanoyl)-dihydrolipoamide + Thiamine diphosphate in the cytoplasm. LPAMMPT (EC 1.2.4.4), encoded by IC39_RS04835 and IC39_RS04830.
- 3-methyl-2-oxopentanoate + H+ + Thiamine diphosphate → 2-Methyl-1-hydroxybutyl-TPP + CO2 in the cytoplasm. 3 methyl 2 oxopentanoate decarboxylase (EC 1.2.4.4), encoded by IC39_RS04830 and IC39_RS04835.
- 2-Methyl-1-hydroxybutyl-TPP + lipoamide ⇌ S-(2-Methylbutanoyl)-dihydrolipoamide + Thiamine diphosphate in the cytoplasm. LPAMMBT2 (EC 1.2.4.4), encoded by IC39_RS04830 and IC39_RS04835.
- 4-methyl-2-oxopentanoate + H+ + Thiamine diphosphate → 3-Methyl-1-hydroxybutyl-TPP + CO2 in the cytoplasm. 4-methyl-2-oxopentanoate decarboxylase (EC 1.2.4.4), encoded by IC39_RS04835 and IC39_RS04830.
- 3-Methyl-1-hydroxybutyl-TPP + lipoamide ⇌ S-(3-Methylbutanoyl)-dihydrolipoamide + Thiamine diphosphate in the cytoplasm. LPAMMBT (EC 1.2.4.4), encoded by IC39_RS04830 and IC39_RS04835.
- 2-Oxobutanoate + Hydroxy ethyl Thiamin diphosphate ⇌ (S)-2-Aceto-2-hydroxybutanoate + Thiamine diphosphate in the cytoplasm. (S)-2-Aceto-2-hydroxybutanoate pyruvate-lyase (carboxylating) (EC 2.2.1.6), encoded by 1112208.3.3159_6.peg or 1112208.3.3160_7.peg.
- (S)-2-Aceto-2-hydroxybutanoate ⇌ (R)-3-Hydroxy-3-methyl-2-oxopentanoate in the cytoplasm. (S)-2-Aceto-2-hydroxybutanoate isomerase (EC 1.1.1.86, 5.4.99.3), encoded by WP_003878743.1 or IC39_RS13975 or WP_003878743.1 or IC39_RS13975.
- (R)-2,3-Dihydroxy-3-methylpentanoate + NADP+ ⇌ (R)-3-Hydroxy-3-methyl-2-oxopentanoate + H+ + NADPH in the cytoplasm. (R)-2,3-Dihydroxy-3-methylpentanoate:NADP+ oxidoreductase (EC 1.1.1.86), encoded by WP_003878743.1 or IC39_RS13975 or IC39_RS13975 or WP_003878743.1.
- (S)-2-Aceto-2-hydroxybutanoate + H+ + NADPH ⇌ (R)-2,3-Dihydroxy-3-methylpentanoate + NADP+ in the cytoplasm. ketol-acid reductoisomerase (2-Acetolactate) (EC 1.1.1.86), encoded by 1112208.3.3161.peg.
- (R)-2,3-Dihydroxy-3-methylpentanoate → 3-methyl-2-oxopentanoate + H2O in the cytoplasm. Dihydroxy-acid dehydratase (2,3-dihydroxy-3-methylpentanoate) (EC 4.2.1.9), encoded by 1112208.3.2185.peg.
- 2-Oxoglutarate + L-isoleucine ⇌ 3-methyl-2-oxopentanoate + L-glutamate in the cytoplasm. Isoleucine Transaminase (EC 2.6.1.42), encoded by 1112208.3.204_18.peg.
- 3-methyl-2-oxopentanoate + CoA + NAD+ → 2-methylbutanoyl-CoA(4-) + CO2 + NADH in the cytoplasm. 2-oxoisovalerate dehydrogenase (acylating; 3-methyl-2-oxopentanoate) (EC 1.2.1.25), no gene assigned.
- 2-methylbutanoyl-CoA(4-) + FAD ⇌ 2-methylcrotonoyl-CoA(4-) + FADH2 in the cytoplasm. (S)-2-methylbutanoyl-coa[c]:acceptor 2,3-oxidoreductase (EC 1.3.8.1, 1.3.8.7, 1.3.99.12), encoded by IC39_RS13155.
- 2 2-methylbutanoyl-CoA(4-) + O2 → 2 2-methylcrotonoyl-CoA(4-) + 2 H2O in the cytoplasm. (S)-2-methylbutanoyl-CoA:oxygen 2,3-oxidoreductase (EC 1.3.8.1), encoded by IC39_RS04475 or IC39_RS03540 or IC39_RS09305 or IC39_RS09635 or IC39_RS13160 or IC39_RS04005 or IC39_RS10320 or IC39_RS15030 or IC39_RS06720 or IC39_RS14720 or IC39_RS17475 or IC39_RS11755 or WP_003874038.1 or WP_003874836.1 or IC39_RS22245 or IC39_RS05110 or IC39_RS06465 or IC39_RS10170 or IC39_RS05340 or IC39_RS13520 or IC39_RS22390 or IC39_RS08485 or IC39_RS05320 or IC39_RS17225.
- 3-methyl-2-oxopentanoate + L-valine ⇌ 3-methyl-2-oxobutanoate + L-isoleucine in the cytoplasm. Valine:(S)-3-methyl-2-oxopentanoate aminotransferase, encoded by WP_016705890.1.
- 3-Carboxy-3-hydroxy-4-methylpentanoate + CoA + H+ ⇌ 3-methyl-2-oxobutanoate + Acetyl-CoA + H2O in the cytoplasm. 3-methyl-2-oxobutanoate synthase (EC 2.3.3.13, 4.1.3.12), encoded by 1112208.3.1388.peg.
- 2-Oxoglutarate + L-valine ⇌ 3-methyl-2-oxobutanoate + L-glutamate in the cytoplasm. Valine Transaminase (EC 2.6.1.42, 2.6.1.6), encoded by 1112208.3.204_18.peg.
- 2-Oxoglutarate + L-leucine ⇌ 4-methyl-2-oxopentanoate + L-glutamate in the cytoplasm. Leucine Transaminase (EC 2.6.1.42, 2.6.1.6, 2.6.1.67), encoded by 1112208.3.204_18.peg.
- 4-methyl-2-oxopentanoate + CoA + NAD+ ⇌ CO2 + Isovaleryl-CoA + NADH in the cytoplasm. 2-oxoisovalerate dehydrogenase (acylating; 4-methyl-2-oxopentaoate) (EC 1.2.1.25), no gene assigned.
- FAD + Isovaleryl-CoA ⇌ 3-methylbut-2-enoyl-CoA(4-) + FADH2 in the cytoplasm. 3-Methylbutanoyl-CoA:(acceptor) 2,3-oxidoreductase (EC 1.3.8.4), encoded by IC39_RS21365 or IC39_RS13120 or IC39_RS04850 or IC39_RS03525 or IC39_RS04615 or IC39_RS17350 or IC39_RS04640.
- 3-methylbut-2-enoyl-CoA(4-) + ATP + Bicarbonate ⇌ trans-3-methylglutaconyl-CoA(5-) + ADP + H+ + phosphate in the cytoplasm. Methylcrotonyl-CoA carboxylase (EC 6.4.1.4), encoded by unknown gene and (IC39_RS04860 or IC39_RS03530 or IC39_RS11720).
- Hydroxymethylglutaryl-CoA ⇌ trans-3-methylglutaconyl-CoA(5-) + H2O in the cytoplasm. (S)-3-Hydroxy-3-methylglutaryl-CoA hydro-lyase (EC 4.2.1.18), encoded by IC39_RS03545 or IC39_RS03545.
- H+ + Pyruvate + Thiamine diphosphate → CO2 + Hydroxy ethyl Thiamin diphosphate in the cytoplasm. pyruvatethiamin diphosphate acetaldehydetransferase (EC 2.2.1.6), encoded by ((WP_003875005.1 or IC39_RS13970) and (IC39_RS13960 or WP_003875003.1 or WP_003874062.1)) or WP_003872198.1.
- (S)-2-Acetolactate + Thiamine diphosphate ⇌ Hydroxy ethyl Thiamin diphosphate + Pyruvate in the cytoplasm. 2-Acetolactate pyruvate-lyase (carboxylating) (EC 2.2.1.6), encoded by 1112208.3.3159_6.peg or 1112208.3.3160_7.peg.
- H+ + 2 Pyruvate → (S)-2-Acetolactate + CO2 in the cytoplasm. acetolactate synthase (EC 2.2.1.6), encoded by WP_003872198.1.
- (S)-2-Acetolactate ⇌ 2-Oxo-3-hydroxyisovalerate in the cytoplasm. (S)-2-Acetolactate isomerase (EC 5.4.99.3, 1.1.1.86), encoded by 1112208.3.3161.peg.
- (R)-2,3-Dihydroxy-3-methylbutanoate + NADP+ ⇌ 2-Oxo-3-hydroxyisovalerate + H+ + NADPH in the cytoplasm. ketol-acid reductoisomerase (2,3-dihydroxy-3-methylbutanoate) (EC 1.1.1.86), encoded by 1112208.3.3161.peg.
- (R)-2,3-Dihydroxy-3-methylbutanoate + NADP+ ⇌ (S)-2-Acetolactate + H+ + NADPH in the cytoplasm. ketol-acid reductoisomerase (2,3-dihydroxy-3-methylbutanoate) (EC 1.1.1.86), encoded by 1112208.3.3161.peg.
- D-erythro-3-Methylmalate + NAD+ → 2-Oxobutanoate + CO2 + NADH in the cytoplasm. (2R,3S)-3-methylmalate:NAD+ oxidoreductase, encoded by 1112208.3.3166.peg.
- 3-Carboxy-2-hydroxy-4-methylpentanoate + NAD+ ⇌ 3-Carboxy-4-methyl-2-oxopentanoate + H+ + NADH in the cytoplasm. 3-isopropylmalate dehydrogenase (EC 1.1.1.85), encoded by 1112208.3.3166.peg.
- 3-Carboxy-4-methyl-2-oxopentanoate + H+ → 4-methyl-2-oxopentanoate + CO2 in the cytoplasm. 2-Oxo-4-methyl-3-carboxypentanoate decarboxylation (EC 1.1.1.85), no gene assigned.
- 3-Carboxy-2-hydroxy-4-methylpentanoate ⇌ 2-Isopropylmaleate + H2O in the cytoplasm. 3-isopropylmalate dehydratase (EC 4.2.1.33), encoded by 1112208.3.3172_15.peg or 1112208.3.3173_16.peg or 1112208.3.4104_16.peg or 1112208.3.4105_15.peg.
- 2-Isopropylmaleate + H2O ⇌ 3-Carboxy-3-hydroxy-4-methylpentanoate in the cytoplasm. 2-isopropylmalate hydratase (EC 4.2.1.33), encoded by 1112208.3.3172_15.peg or 1112208.3.3173_16.peg or 1112208.3.4104_16.peg or 1112208.3.4105_15.peg.
- 2-methylacetoacetyl-CoA(4-) + CoA → Acetyl-CoA + Propanoyl-CoA in the cytoplasm. 2-Methylacetyl-CoA thiolase (EC 2.3.1.16), encoded by IC39_RS04110 or IC39_RS14715 or IC39_RS12020 or WP_042908438.1 or IC39_RS04665 or IC39_RS05465 or IC39_RS01640 or IC39_RS02975 or IC39_RS16085 or IC39_RS04470 or IC39_RS18665 or IC39_RS17250 or IC39_RS04420.
- L-erythro-3-Methylmalyl-CoA ⇌ H2O + H+ + Mesaconyl-CoA in the cytoplasm. (2R,3S)-2-methylmalyl-CoA hydro-lyase (2-methylfumaryl-CoA-forming), encoded by IC39_RS21565 or IC39_RS04680 or WP_003875736.1 or IC39_RS22075 or IC39_RS07125 or WP_003876362.1 or WP_003875674.1 or IC39_RS05245 or IC39_RS05270 or WP_042908419.1 or WP_003874078.1 or WP_003875262.1 or WP_003873579.1 or IC39_RS17570 or WP_003875706.1 or IC39_RS02505 or WP_003874231.1 or IC39_RS11045 or IC39_RS07310 or IC39_RS20635 or IC39_RS08120 or IC39_RS16090 or IC39_RS15230 or WP_003872704.1 or WP_003873545.1 or IC39_RS17440 or WP_003873163.1 or IC39_RS05285 or IC39_RS21055 or WP_003873168.1 or WP_003873760.1 or IC39_RS09600 or WP_003872949.1 or WP_003873055.1 or IC39_RS05290 or WP_042908868.1 or IC39_RS03675 or WP_003872607.1 or WP_011724236.1.
- CoA + 3-oxopropanoate + NAD+ → Acetyl-CoA + CO2 + NADH in the cytoplasm. methylmalonate-semialdehyde dehydrogenase (malonic semialdehyde) (EC 1.2.1.27), encoded by IC39_RS06715.
- Acetoacetate + Succinyl-CoA → Acetoacetyl-CoA + Succinate in the cytoplasm. 3-oxoacid CoA-transferase (Succinyl-CoA: acetoacetate) (EC 2.8.3.5), encoded by IC39_RS08565.
- H+ + L-valine ⇌ CO2 + Isobutylamine in the cytoplasm. L-Valine carboxy-lyase, encoded by IC39_RS02085.

Genes: WP_003878743.1, IC39_RS13975, IC39_RS13155, WP_010949065.1, IC39_RS02985, IC39_RS04830, IC39_RS04835, 1112208.3.1388.peg, 1112208.3.3159_6.peg, 1112208.3.3160_7.peg, WP_003872198.1, WP_003875005.1, IC39_RS13970, IC39_RS13960, WP_003875003.1, WP_003874062.1, IC39_RS04475, IC39_RS03540, IC39_RS09305, IC39_RS09635, IC39_RS13160, IC39_RS04005, IC39_RS10320, IC39_RS15030, IC39_RS06720, IC39_RS14720, IC39_RS17475, IC39_RS11755, WP_003874038.1, WP_003874836.1, IC39_RS22245, IC39_RS05110, IC39_RS06465, IC39_RS10170, IC39_RS05340, IC39_RS13520, IC39_RS22390, IC39_RS08485, IC39_RS05320, IC39_RS17225, IC39_RS21365, IC39_RS13120, IC39_RS04850, IC39_RS03525, IC39_RS04615, IC39_RS17350, IC39_RS04640, 1112208.3.3161.peg, 1112208.3.2185.peg, IC39_RS06725, IC39_RS17715, WP_003873464.1, WP_003872933.1, IC39_RS04105, IC39_RS08035, IC39_RS22255, WP_016706320.1, WP_003875437.1, 1112208.3.204_18.peg, 1112208.3.3166.peg, 1112208.3.3172_15.peg, 1112208.3.3173_16.peg, 1112208.3.4104_16.peg, 1112208.3.4105_15.peg, IC39_RS04110, IC39_RS14715, IC39_RS12020, WP_042908438.1, IC39_RS04665, IC39_RS05465, IC39_RS01640, IC39_RS02975, IC39_RS16085, IC39_RS04470, IC39_RS18665, IC39_RS17250, IC39_RS04420, IC39_RS04860, IC39_RS03530, IC39_RS11720, IC39_RS03545, IC39_RS21565, IC39_RS04680, WP_003875736.1, IC39_RS22075, IC39_RS07125, WP_003876362.1, WP_003875674.1, IC39_RS05245, IC39_RS05270, WP_042908419.1, WP_003874078.1, WP_003875262.1, WP_003873579.1, IC39_RS17570, WP_003875706.1, IC39_RS02505, WP_003874231.1, IC39_RS11045, IC39_RS07310, IC39_RS20635, IC39_RS08120, IC39_RS16090, IC39_RS15230, WP_003872704.1, WP_003873545.1, IC39_RS17440, WP_003873163.1, IC39_RS05285, IC39_RS21055, WP_003873168.1, WP_003873760.1, IC39_RS09600, WP_003872949.1, WP_003873055.1, IC39_RS05290, WP_042908868.1, IC39_RS03675, WP_003872607.1, WP_011724236.1, IC39_RS06715, IC39_RS08565, WP_016705890.1, IC39_RS02085

Subsystem: Valine, leucine, and isoleucine metabolism